AGORA2 Streptococcus equi subsp equi 4047: Cell wall biosynthesis
Organism: Streptococcus equi subsp equi 4047
57 reactions and 23 genes.

- N-Acetyl-beta-D-mannosaminyl-1,4-N-acetyl-D- glucosaminyldiphosphoundecaprenol + 45 CDPglycerol ⇌ 45 CMP + 45 H+ + Prenol-45n teichoic acid in the cytosol. CDP-glycerol polyglycerophosphate glycerophosphotransferase, no gene assigned.
- 45 D-alanine + 45 ATP + Prenol-45n teichoic acid → 45 AMP + 45 H2O + 45 Diphosphate + Prenol-45n teichoic acid-alanine substituted in the cytosol. D-alanine-polyphosphoribitol ligase, encoded by (g.26915.CDS.1837) and (g.26915.CDS.1983) and (g.26915.CDS.1108) and (g.26915.CDS.1930).
- Peptidoglycan polymer (n-1 subunits) + Prenol-45n teichoic acid-alanine substituted ⇌ glycerol teichoic acid (n=45), linked, D-ala substituted + Undecaprenyl phosphate in the cytosol. Teichoic acid D-alanine substituted export, no gene assigned.
- UDP-N-acetyl-alpha-D-glucosamine(2-) + Undecaprenyl phosphate → UMP + Undecaprenyl diphospho N-acetyl-glucosamine in the cytosol. UDP-N-acetylglucosamine:undecaprenylphosphate N-acetylglucosamine -1-phosphate transferase (EC 2.7.8.33), encoded by g.26915.CDS.1181.
- H2O + 30 UDP-N-acetyl-D-galactosamine(2-) + 30 UDPglucose ⇌ minor teichoic acid (acetylgalactosamine glucose phosphate, n=30) + 30 UDP + 30 UMP in the cytosol. Minor teichoic acid synthesis (n=30), no gene assigned.
- UDP-N-acetylmuramoyl-L-alanyl-gamma-D-glutamyl-L-lysyl-D-alanyl-D-alanine + Undecaprenyl phosphate → Undecaprenyl-diphospho-N-acetylmuramoyl-L-alanyl-gamma-D-glutamyl-L-lysyl-D-alanyl-D-alanine + UMP in the cytosol. phospho-N-acetylmuramoyl-pentapeptide-transferase (gamma-glutamate) (EC 2.7.8.13), encoded by g.26915.CDS.1742.
- Undecaprenyl-diphospho-N-acetylmuramoyl-L-alanyl-gamma-D-glutamyl-L-lysyl-D-alanyl-D-alanine + UDP-N-acetyl-alpha-D-glucosamine(2-) → H+ + Undecaprenyl-diphospho-N-acetylmuramoyl-(N-acetylglucosamine)-L-alanyl-gamma-D-glutamyl-L-lysyl-D-alanyl-D-alanine + UDP in the cytosol. UDP-N-acetylglucosamine-N-acetylmuramyl-(pentapeptide)pyrophosphoryl-undecaprenol N-acetylglucosamine transferase (EC 2.4.1.227), encoded by g.26915.CDS.131.
- ATP + Ammonium + Undecaprenyl-diphospho-N-acetylmuramoyl-(N-acetylglucosamine)-L-alanyl-gamma-D-glutamyl-L-lysyl-D-alanyl-D-alanine → ADP + H+ + phosphate + Undecaprenyl-diphospho-N-acetylmuramoyl-(N-acetylglucosamine)-L-alanyl-D-isoglutaminyl-L-lysyl-D-alanyl-D-alanine in the cytosol. glutamine synthetase (uaaGgla) (EC 6.3.1.2), encoded by g.26915.CDS.648.
- Undecaprenyl phosphate + UDP-N-acetylmuramoyl-L-alanyl-D-glutamyl-meso-2,6-diaminopimeloyl-D-alanyl-D-alanine → Undecaprenyl-diphospho-N-acetylmuramoyl-L-alanyl-D-glutamyl-meso-2,6-diaminopimeloyl-D-alanyl-D-alanine + UMP in the cytosol. phospho-N-acetylmuramoyl-pentapeptide-transferase (meso-2,6-diaminopimelate) (EC 2.7.8.13), encoded by g.26915.CDS.1742.
- UDP-N-acetyl-alpha-D-glucosamine(2-) + Undecaprenyl-diphospho-N-acetylmuramoyl-L-alanyl-D-glutamyl-meso-2,6-diaminopimeloyl-D-alanyl-D-alanine → H+ + Undecaprenyl-diphospho-N-acetylmuramoyl-(N-acetylglucosamine)-L-ala-D-glu-meso-2,6-diaminopimeloyl-D-ala-D-ala + UDP in the cytosol. UDP-N-acetylglucosamine-N-acetylmuramyl-(pentapeptide)pyrophosphoryl-undecaprenol N-acetylglucosamine transferase (EC 2.4.1.227), encoded by g.26915.CDS.131.
- ATP + Ammonium + Undecaprenyl-diphospho-N-acetylmuramoyl-(N-acetylglucosamine)-L-ala-D-glu-meso-2,6-diaminopimeloyl-D-ala-D-ala → ADP + H+ + phosphate + Undecaprenyl-diphospho-N-acetylmuramoyl-(N-acetylglucosamine)-L-alanyl-D-glutaminyl-meso-2,6-diaminopimeloyl-D-alanyl-D-alanine in the cytosol. glutamine synthetase (uaagmda) (EC 6.3.1.2), encoded by g.26915.CDS.648.
- Peptidoglycan polymer (n-1 subunits) + H+ + Undecaprenyl-diphospho-N-acetylmuramoyl-(N-acetylglucosamine)-L-ala-D-glu-meso-2,6-diaminopimeloyl-D-ala-D-ala → Peptidoglycan polymer (n subunits) + CO2 + Undecaprenyl diphosphate in the cytosol. Peptidoglycan subunit synthesis, encoded by g.26915.CDS.1218 or g.26915.CDS.278 or g.26915.CDS.528.
- H2O + Undecaprenyl diphosphate → H+ + phosphate + Undecaprenyl phosphate in the cytosol. undecaprenyl-diphosphatase (EC 3.6.1.27), encoded by g.26915.CDS.1897.
- Peptidoglycan polymer (n-1 subunits) + Prenol-45n teichoic acid-glucose substituted ⇌ glycerol teichoic acid (n=45), linked, glucose substituted + Undecaprenyl phosphate in the cytosol. Teichoic acid glucose substituted export, no gene assigned.
- Peptidoglycan polymer (n-1 subunits) + Prenol-45n teichoic acid ⇌ glycerol teichoic acid (n=45), linked, unsubstituted + Undecaprenyl phosphate in the cytosol. Teichoic acid unsubstituted export, no gene assigned.
- Prenol-45n teichoic acid + 45 UDPglucose ⇌ 45 H+ + Prenol-45n teichoic acid-glucose substituted + 45 UDP in the cytosol. Polyglycerol-phosphate alpha-glucosyltransferase, no gene assigned.
- Acetyl-CoA + D-Glucosamine 1-phosphate → N-Acetyl-D-glucosamine 1-phosphate + CoA + H+ in the cytosol. glucosamine-1-phosphate N-acetyltransferase (EC 2.3.1.157), encoded by 553482.3.1697_5_4.peg or 553482.3.279_5_4.peg.
- ATP + Ammonium + Undecaprenyl-diphospho-N-acetylmuramoyl-(N-acetylglucosamine)-L-alanyl-D-glutamyl-L-lysyl-D-alanyl-D-alanine → ADP + H+ + phosphate + Undecaprenyl-diphospho-N-acetylmuramoyl-(N-acetylglucosamine)-L-alanyl-D-glutaminyl-L-lysyl-D-alanyl-D-alanine in the cytosol. glutamine synthetase (uaaAgld) (EC 6.3.1.2), encoded by g.26915.CDS.648.
- Glycerol 3-phosphate + fa6coa,Iso-C16:0 CoA Isohexadecanoyl-CoA ⇌ 1-hexadecanoyl-sn-glycerol 3-phosphate + CoA in the cytosol. Hexadecanoyl(palmitoyl)-glycerol-3-phosphate O-acyltransferase, encoded by (g.26915.CDS.1793) and (g.26915.CDS.293).
- 1,2-Diisoheptadecanoyl-sn-glycerol + UDPglucose ⇌ H+ + Monoglucosyl-1,2 diisoheptadecanoylglycerol + UDP in the cytosol. isoheptadecanoyl-UDP-glucosyltransferase (monoglucosyl), no gene assigned.
- Monoglucosyl-1,2 diisoheptadecanoylglycerol + UDPglucose ⇌ Diglucosyl-1,2 diisoheptadecanoylglycerol + H+ + UDP in the cytosol. isoheptadecanoyl-UDP-glucosyltransferase (diglucosyl), no gene assigned.
- 24 CDPglycerol + Diglucosyl-1,2 diisoheptadecanoylglycerol ⇌ 24 CMP + 24 H+ + Isoheptadecanoyllipoteichoic acid (n=24), linked, unsubstituted in the cytosol. isoheptadecanoyl-lipoteichoic acid synthesis (n=24), linked, unsubstituted (EC 2.7.8.12), no gene assigned.
- Isoheptadecanoyllipoteichoic acid (n=24), linked, unsubstituted + 24 UDPglucose ⇌ 24 H+ + Isoheptadecanoyllipoteichoic acid (n=24), linked, glucose substituted + 24 UDP in the cytosol. Isoheptadecanoyl-lipoteichoic acid synthesis n=24 linked glucose substituted, no gene assigned.
- 24 D-alanine + 24 ATP + Isoheptadecanoyllipoteichoic acid (n=24), linked, unsubstituted → 24 AMP + 24 H2O + Isoheptadecanoyllipoteichoic acid (n=24), linked, D-alanine substituted + 24 Diphosphate in the cytosol. Isoheptadecanoyl-lipoteichoic acid synthesis n=24 unlinked D-alanine substituted, encoded by g.26915.CDS.1837.
- Isoheptadecanoyllipoteichoic acid (n=24), linked, unsubstituted + 24 UDP-N-acetyl-alpha-D-glucosamine(2-) ⇌ 24 H+ + Isoheptadecanoyllipoteichoic acid (n=24), linked, N-acetyl-D-glucosamine + 24 UDP in the cytosol. isoheptadecanoyl-lipoteichoic acid synthesis (n=24), linked, N-acetylglucosamine substituted (EC 2.7.8.-), encoded by g.26915.CDS.1181.
- D-Glucosamine 1-phosphate ⇌ D-Glucosamine 6-phosphate in the cytosol. phosphoglucosamine mutase (EC 5.4.2.10), encoded by 553482.3.1417_3.peg.
- Glycerol 3-phosphate + Stearoyl-CoA (n-C18:0CoA) → 1-octadecanoyl-sn-glycerol 3-phosphate + CoA in the cytosol. Stearoyl-glycerol-3-phosphate O-acyltransferase, encoded by (g.26915.CDS.1793) and (g.26915.CDS.293).
- 1,2-Diacyl-sn-glycerol (dioctadecanoyl, n-C18:0) + UDPglucose → H+ + Monoglucosyl-1,2 distearoylglycerol + UDP in the cytosol. Stearoyl-UDP-glucosyltransferase monoglucosyl, no gene assigned.
- Monoglucosyl-1,2 distearoylglycerol + UDPglucose → Diglucosyl-1,2 distearoylglycerol + H+ + UDP in the cytosol. Stearoyl-UDP-glucosyltransferase diglucosyl, no gene assigned.
- 24 CDPglycerol + Diglucosyl-1,2 distearoylglycerol ⇌ 24 CMP + 24 H+ + Stearoyllipoteichoic acid (n=24), linked, unsubstituted in the cytosol. stearoyl-lipoteichoic acid synthesis (n=24), linked, unsubstituted (EC 2.7.8.12), no gene assigned.
- Stearoyllipoteichoic acid (n=24), linked, unsubstituted + 24 UDPglucose ⇌ 24 H+ + Stearoyllipoteichoic acid (n=24), linked, glucose substituted + 24 UDP in the cytosol. Stearoyl-lipoteichoic acsd synthesis n=24 linked glucose substituted, no gene assigned.
- 24 D-alanine + 24 ATP + Stearoyllipoteichoic acid (n=24), linked, unsubstituted → 24 AMP + 24 H2O + 24 Diphosphate + Stearoyllipoteichoic acid (n=24), linked, D-alanine substituted in the cytosol. Stearoyl-lipoteichoic acid synthesis n=24 unlinked D-alanine substituted, encoded by g.26915.CDS.1837.
- Stearoyllipoteichoic acid (n=24), linked, unsubstituted + 24 UDP-N-acetyl-alpha-D-glucosamine(2-) ⇌ 24 H+ + Stearoyllipoteichoic acid (n=24), linked, N-acetyl-D-glucosamine + 24 UDP in the cytosol. stearoyl-lipoteichoic acid synthesis (n=24), linked, N-acetylglucosamine substituted (EC 2.7.8.-), encoded by g.26915.CDS.1181.
- Glycerol 3-phosphate + Tetradecanoyl-CoA (n-C14:0CoA) ⇌ 1-tetradecanoyl-sn-glycerol 3-phosphate + CoA in the cytosol. Tetradecanoyl-CoA(myristoyl)-glycerol-3-phosphate O-acyltransferase, encoded by (g.26915.CDS.1793) and (g.26915.CDS.293).
- dTDP-4-dehydro-6-deoxy-alpha-D-glucose(2-) → dTDP-4-dehydro-6-deoxy-L-mannose(2-) in the cytosol. DTDP-4-Dehydrorhamnose 3, 5-Epimerase (EC 5.1.3.13), encoded by g.26915.CDS.1411.
- 24 CDPglycerol + Diglucosyl-1,2 dianteisoheptadecanoylglycerol ⇌ Anteisoheptadecanoyllipoteichoic acid (n=24), linked, unsubstituted + 24 CMP + 24 H+ in the cytosol. anteisoheptadecanoyl-lipoteichoic acid synthesis (n=24), linked, unsubstituted (EC 2.7.8.12), no gene assigned.
- Anteisoheptadecanoyllipoteichoic acid (n=24), linked, unsubstituted + 24 UDPglucose ⇌ Anteisoheptadecanoyllipoteichoic acid (n=24), linked, glucose substituted + 24 H+ + 24 UDP in the cytosol. Anteisoheptadecanoyl-lipoteichoic acid synthesis n=24 linked glucose substituted, no gene assigned.
- Anteisoheptadecanoyllipoteichoic acid (n=24), linked, unsubstituted + 24 D-alanine + 24 ATP → Anteisoheptadecanoyllipoteichoic acid (n=24), linked, D-alanine substituted + 24 AMP + 24 H2O + 24 Diphosphate in the cytosol. Anteisoheptadecanoyl-lipoteichoic acid synthesis n=24 unlinked D-alanine substituted, encoded by g.26915.CDS.1837.
- Anteisoheptadecanoyllipoteichoic acid (n=24), linked, unsubstituted + 24 UDP-N-acetyl-alpha-D-glucosamine(2-) ⇌ Anteisoheptadecanoyllipoteichoic acid (n=24), linked, N-acetyl-D-glucosamine + 24 H+ + 24 UDP in the cytosol. anteisoheptadecanoyl-lipoteichoic acid synthesis (n=24), linked, N-acetylglucosamine substituted (EC 2.7.8.-), encoded by g.26915.CDS.1181.
- 24 D-alanine + 24 ATP + Myristoyllipoteichoic acid (n=24), linked, unsubstituted → 24 AMP + 24 H2O + Myristoyllipoteichoic acid (n=24), linked, D-alanine substituted + 24 Diphosphate in the cytosol. Myristoyl-lipoteichoic acid synthesis n=24 unlinked D-alanine substituted, encoded by g.26915.CDS.1837.
- 24 D-alanine + 24 ATP + Palmitoyllipoteichoic acid (n=24), linked, unsubstituted → 24 AMP + 24 H2O + Palmitoyllipoteichoic acid (n=24), linked, D-alanine substituted + 24 Diphosphate in the cytosol. Palmitoyl-lipoteichoic acid synthesis n=24 unlinked D-alanine substituted, encoded by g.26915.CDS.1837.
- Anteisopentadecanoyllipoteichoic acid (n=24), linked, unsubstituted + 24 D-alanine + 24 ATP → Anteisopentadecanoyllipoteichoic acid (n=24), linked, D-alanine substituted + 24 AMP + 24 H2O + 24 Diphosphate in the cytosol. Anteisopentadecanoyl-lipoteichoic acid synthesis n=24 unlinked D-alanine substituted, encoded by g.26915.CDS.1837.
- 24 D-alanine + 24 ATP + Isotetradecanoyllipoteichoic acid (n=24), linked, unsubstituted → 24 AMP + 24 H2O + Isotetradecanoyllipoteichoic acid (n=24), linked, D-alanine substituted + 24 Diphosphate in the cytosol. Isotetradecanoyl-lipoteichoic acid synthesis n=24 unlinked D-alanine substituted, encoded by g.26915.CDS.1837.
- 24 D-alanine + 24 ATP + Isopentadecanoyllipoteichoic acid (n=24), linked, unsubstituted → 24 AMP + 24 H2O + Isopentadecanoyllipoteichoic acid (n=24), linked, D-alanine substituted + 24 Diphosphate in the cytosol. Isopentadecanoyl-lipoteichoic acid synthesis n=24 unlinked D-alanine substituted, encoded by g.26915.CDS.1837.
- 24 D-alanine + 24 ATP + Isohexadecanoyllipoteichoic acid (n=24), linked, unsubstituted → 24 AMP + 24 H2O + Isohexadecanoyllipoteichoic acid (n=24), linked, D-alanine substituted + 24 Diphosphate in the cytosol. Isohexadecanoyl-lipoteichoic acid synthesis n=24 unlinked D-alanine substituted, encoded by g.26915.CDS.1837.
- Myristoyllipoteichoic acid (n=24), linked, unsubstituted + 24 UDP-N-acetyl-alpha-D-glucosamine(2-) ⇌ 24 H+ + Myristoyllipoteichoic acid (n=24), linked, N-acetyl-D-glucosamine + 24 UDP in the cytosol. myristoyl-lipoteichoic acid synthesis (n=24), linked, N-acetylglucosamine substituted (EC 2.7.8.-), encoded by g.26915.CDS.1181.
- Palmitoyllipoteichoic acid (n=24), linked, unsubstituted + 24 UDP-N-acetyl-alpha-D-glucosamine(2-) ⇌ 24 H+ + Palmitoyllipoteichoic acid (n=24), linked, N-acetyl-D-glucosamine + 24 UDP in the cytosol. palmitoyl-lipoteichoic acid synthesis (n=24), linked, N-acetylglucosamine substituted (EC 2.7.8.-), encoded by g.26915.CDS.1181.
- Anteisopentadecanoyllipoteichoic acid (n=24), linked, unsubstituted + 24 UDP-N-acetyl-alpha-D-glucosamine(2-) ⇌ Anteisopentadecanoyllipoteichoic acid (n=24), linked, N-acetyl-D-glucosamine + 24 H+ + 24 UDP in the cytosol. anteisopentadecanoyl-lipoteichoic acid synthesis (n=24), linked, N-acetylglucosamine substituted (EC 2.7.8.-), encoded by g.26915.CDS.1181.
- Isotetradecanoyllipoteichoic acid (n=24), linked, unsubstituted + 24 UDP-N-acetyl-alpha-D-glucosamine(2-) ⇌ 24 H+ + Isotetradecanoyllipoteichoic acid (n=24), linked, N-acetyl-D-glucosamine + 24 UDP in the cytosol. isotetradecanoyl-lipoteichoic acid synthesis (n=24), linked, N-acetylglucosamine substituted (EC 2.7.8.-), encoded by g.26915.CDS.1181.
- Isopentadecanoyllipoteichoic acid (n=24), linked, unsubstituted + 24 UDP-N-acetyl-alpha-D-glucosamine(2-) ⇌ 24 H+ + Isopentadecanoyllipoteichoic acid (n=24), linked, N-acetyl-D-glucosamine + 24 UDP in the cytosol. isopentadecanoyl-lipoteichoic acid synthesis (n=24), linked, N-acetylglucosamine substituted (EC 2.7.8.-), encoded by g.26915.CDS.1181.
- Isohexadecanoyllipoteichoic acid (n=24), linked, unsubstituted + 24 UDP-N-acetyl-alpha-D-glucosamine(2-) ⇌ 24 H+ + Isohexadecanoyllipoteichoic acid (n=24), linked, N-acetyl-D-glucosamine + 24 UDP in the cytosol. isohexadecanoyl-lipoteichoic acid synthesis (n=24), linked, N-acetylglucosamine substituted (EC 2.7.8.-), encoded by g.26915.CDS.1181.
- H+ + NADPH + UDP-N-acetyl-3-O-(1-carboxyvinyl)-D-glucosamine → NADP+ + UDP-N-acetylmuramate in the cytosol. UDP-N-acetylenolpyruvoylglucosamine reductase (EC 1.1.1.158), encoded by g.26915.CDS.1594.
- L-alanine + ATP + UDP-N-acetylmuramate → ADP + H+ + phosphate + UDP-N-acetylmuramoyl-L-alanine in the cytosol. UDP-N-acetylmuramoyl-L-alanine synthetase (EC 6.3.2.8), encoded by g.26915.CDS.1757.
- ATP + D-Glutamate + UDP-N-acetylmuramoyl-L-alanine → ADP + H+ + phosphate + UDP-N-acetylmuramoyl-L-alanyl-D-glutamate in the cytosol. UDP-N-acetylmuramoyl-L-alanyl-D-glutamate synthetase (EC 6.3.2.9), encoded by g.26915.CDS.989.
- meso-2,6-Diaminoheptanedioate + ATP + UDP-N-acetylmuramoyl-L-alanyl-D-glutamate → ADP + H+ + phosphate + UDP-N-acetylmuramoyl-L-alanyl-D-gamma-glutamyl-meso-2,6-diaminopimelate in the cytosol. UDP-N-acetylmuramoyl-L-alanyl-D-glutamyl-meso-2,6-diaminopimelate synthetase (EC 6.3.2.13), no gene assigned.
- D-Alanyl-D-alanine + ATP + UDP-N-acetylmuramoyl-L-alanyl-D-gamma-glutamyl-meso-2,6-diaminopimelate → ADP + H+ + phosphate + UDP-N-acetylmuramoyl-L-alanyl-D-glutamyl-meso-2,6-diaminopimeloyl-D-alanyl-D-alanine in the cytosol. UDP-N-acetylmuramoyl-L-alanyl-D-glutamyl-meso-2,6-diaminopimeloyl-D-alanyl-D-alanine synthetase (EC 6.3.2.15), encoded by g.26915.CDS.797.
- 2-Octaprenyl-6-methoxy-1,4-benzoquinone + S-Adenosyl-L-methionine → 2-Octaprenyl-3-methyl-6-methoxy-1,4-benzoquinone + S-Adenosyl-L-homocysteine + H+ in the cytosol. URFGTT (EC 2.1.1.-), encoded by 553482.3.1114_13.peg.